Propanoate metabolism in Coprococcus comes ATCC 27758
Subsystem of AGORA 1.03 Coprococcus comes ATCC 27758, a genome-scale metabolic model of Coprococcus comes ATCC 27758. It holds 3 reactions and 4 genes.

1. 2-Oxobutanoate formate lyase, EC 2.3.1, 2.3.1.54
   2-Oxobutanoate + CoA → Formate + Propanoyl-CoA  (cytosol)
   Genes: 470146.3.peg.1568 or 470146.3.peg.2731

2. Phosphate acetyltransferase, EC 2.3.1.222, 2.3.1.8
   phosphate + Propanoyl-CoA → CoA + Propanoyl phosphate  (cytosol)
   Genes: 470146.3.peg.22

3. Propionate kinase, EC 2.7.2.15
   ADP + Propanoyl phosphate ⇌ ATP + propionate  (cytosol)
   Genes: 470146.3.peg.1687

Genes: 470146.3.peg.1568, 470146.3.peg.2731, 470146.3.peg.1687, 470146.3.peg.22